AGORA2 Escherichia coli PA24, a genome-scale metabolic model of Escherichia coli PA24: subsystems with one or two reactions

Carbon fixation pathways in prokaryotes
- 3-hydroxypropanoyl-CoA(4-) <=> H2O + acryloyl-CoA(4-) in the cytosol. 3-Hydroxypropionyl-CoA hydro-lyase, encoded by ECPA24_RS03085 or ECPA24_RS10595.

Benzoate degradation
- CoA + 3-Oxoadipyl-CoA => Acetyl-CoA + Succinyl-CoA in the cytosol. 3-oxoadipyl-CoA thiolase (EC 2.3.1.174), no gene assigned.

Aminobenzoate degradation
- 4-nitrophenyl phosphate(2-) + H2O => H+ + phosphate + 4-Hydroxynitrobenzene, p-Nitrophenol in the cytosol. 4-Nitrophenyl phosphate phosphohydrolase (EC 3.1.3.1, 3.1.3.2, 3.1.3.41), encoded by ECPA24_RS22685.
- Benzamide + H2O => benzoate + Ammonium in the cytosol. Acylamide aminohydrolase (EC 3.5.1.4), encoded by ECPA24_RS23435.

Beta-alanine metabolism
- 4-Aminobutanal + H2O + NAD+ => 4-Aminobutanoate + 2 H+ + NADH in the cytosol. Aminobutyraldehyde Dehydrogenase (EC 1.2.1.-, 1.2.1.19, 1.2.1.3), encoded by ECPA24_RS15860.
- L-aspartate + H+ => beta-alanine + CO2 in the cytosol. Aspartate 1-Decarboxylase (EC 4.1.1.11, 4.1.1.15), encoded by 1005499.3.194.peg.

Transport, extracellular
- Benzamide [extracellular space] <=> Benzamide [periplasm]. Benzamide diffusion extracellular to periplasm, no gene assigned.

Biosynthesis of siderophore group nonribosomal peptides
- H2O + Isochorismate => 2,3-Dihydro-2,3-dihydroxybenzoate + Pyruvate in the cytosol. isochorismatase (EC 3.3.2.1), encoded by ECPA24_RS21685.
- 2,3-Dihydro-2,3-dihydroxybenzoate + NAD+ <=> 2,3-Dihydroxybenzoate + H+ + NADH in the cytosol. 2,3-dihydro-2,3-dihydroxybenzoate dehydrogenase (EC 1.3.1.28), encoded by ECPA24_RS21680.

Nucleotide sugar metabolism
- dTTP + D-Glucose 1-phosphate + H+ => dTDP-glucose(2-) + Diphosphate in the cytosol. Glucose-1-Phosphate Thymidylyltransferase (EC 2.7.7.24), encoded by ECPA24_RS03365.
- dTDP-glucose(2-) => dTDP-4-dehydro-6-deoxy-alpha-D-glucose(2-) + H2O in the cytosol. DTDPglucose 4, 6-Dehydratase (EC 4.2.1.46), encoded by ECPA24_RS03370.

Heparan sulfate degradation
- H2O + Lactulose => D-Fructose + D-Galactose in the cytosol. B-galactosidase (Lactulose), encoded by 1005499.3.3732_12.peg or 1005499.3.435_12.peg.

tRNA Charging
- L-Glutamyl-tRNA(Glu) + H+ + NADPH => L-Glutamate 1-semialdehyde + NADP+ + tRNA (Glu) in the cytosol. glutamyl-tRNA reductase (EC 1.2.1.70), encoded by ECPA24_RS17210.
- ATP + L-glutamate + tRNA (Glu) => AMP + L-Glutamyl-tRNA(Glu) + Diphosphate in the cytosol. Glutamyl-tRNA synthetase (EC 6.1.1.17), encoded by ECPA24_RS10325.

Miscellaneous
- CO2 + H2O <=> H+ + Bicarbonate in the cytosol. Carboxylic Acid Dissociation (EC 4.2.1.1), encoded by ECPA24_RS24030 or ECPA24_RS22885.

Squalene and cholesterol synthesis
- Isopentenyl diphosphate <=> Dimethylallyl diphosphate in the cytosol. Isopentenyl-Diphosphate D-Isomerase (EC 5.3.3.2), encoded by ECPA24_RS08050.

Oxidative phosphorylation
- H2O + Diphosphate => H+ + 2 phosphate in the cytosol. Inorganic Diphosphatase (EC 3.6.1.1), encoded by ECPA24_RS01095.

Lipoate metabolism
- ATP + Lipoate <=> lipoyl-AMP(1-) + Diphosphate in the cytosol. RE1944 (EC 2.3.1.65), encoded by ECPA24_RS32210.

Selenoamino acid metabolism
- ATP + H2O + Selenide => AMP + phosphate + Selenophosphate in the cytosol. Selenophosphate Synthase (EC 2.7.9.3), encoded by ECPA24_RS14060.

Naphthalene degradation
- Naphthyl-2-methyl-succinic acid + Succinyl-CoA <=> Naphthyl-2-methyl-succinyl-CoA + Succinate in the cytosol. Acetyl-CoA:acetoacetyl-CoA transferase, alpha subunit (EC 2.8.3.8) (EC 2.8.3.-), encoded by ECPA24_RS14410 and ECPA24_RS14410.